AGORA2 Salmonella enterica subsp enterica serovar Enteritidis str CDC 2010K 1580: Pentose and glucuronate interconversions
Organism: Salmonella enterica subsp enterica serovar Enteritidis str CDC 2010K 1580
16 reactions and 18 genes.

reaction | equation | compartment | EC | gene rule | PMID
arabinose-5-phosphate isomerase | D-ribulose 5-phosphate(2-) ⇌ D-Arabinose 5-phosphate | cytosol | 5.3.1.13 | SEEE1580_RS42795 | -
altronate hydrolase | D-Altronate → 2-Dehydro-3-deoxy-D-gluconate + Water | cytosol | 4.2.1.7 | SEEE1580_RS30300 | -
2-dehydro-3-deoxygluconokinase | 2-Dehydro-3-deoxy-D-gluconate + ATP → 2-Dehydro-3-deoxy-D-gluconate 6-phosphate + ADP + proton | cytosol | 2.7.1.178, 2.7.1.45 | SEEE1580_RS38880 | -
L-arabinose isomerase | L-arabinose ⇌ L-Ribulose | cytosol | 5.3.1.4 | SEEE1580_RS26390 | -
glucuronate isomerase (D-glucuronate) | D-glucuronate ⇌ D-Fructuronate | cytosol | 5.3.1.12 | SEEE1580_RS43660 | -
Mannonate oxidoreductase | D-Mannonate + Nicotinamide adenine dinucleotide ⇌ D-Fructuronate + proton + Nicotinamide adenine dinucleotide - reduced | cytosol | 1.1.1.57 | SEEE1580_RS43665 or SEEE1580_RS43925 or SEEE1580_RS33955 | -
glucuronate isomerase (D-galacturonate) | D-Galacturonate ⇌ D-Tagaturonate | cytosol | 5.3.1.12 | SEEE1580_RS43660 | -
3-keto-L-gulonate 6-phosphate decarboxylase | 3-keto-L-gulonate-6-phosphate + proton → Carbon dioxide + L-Xylulose 5-phosphate | cytosol | 4.1.1.85 | SEEE1580_RS40505 | -
L-ribulose-5-phosphate 3-epimerase | L-Ribulose 5-phosphate ⇌ L-Xylulose 5-phosphate | cytosol | 5.1.3.22, 5.-.-.- | 882876.3.184_38.peg or 882876.3.3358_38.peg or 882876.3.3587_37.peg | -
Lacaldehyde reductase (R-propane-1,2-diol forming), NADPH | proton + (R)-lactaldehyde + Nicotinamide adenine dinucleotide phosphate - reduced ⇌ (R)-propane-1,2-diol + Nicotinamide adenine dinucleotide phosphate | cytosol | 1.1.1.21 | SEEE1580_RS28055 | -
D-mannonate hydrolyase | D-Mannonate → 2-Dehydro-3-deoxy-D-gluconate + Water | cytosol | 4.2.1.8 | SEEE1580_RS43670 | -
L-ribulose-phosphate 4-epimerase | L-Ribulose 5-phosphate ⇌ D-xylulose 5-phosphate(2-) | cytosol | 5.1.3.4 | SEEE1580_RS26385 | -
Rhamnulokinase | ATP + L-xylulose ⇌ ADP + proton + L-Xylulose 1-phosphate | cytosol | 2.7.1.5 | SEEE1580_RS24945 | -
xylose isomerase | aldehydo-D-xylose ⇌ D-xylulose | cytosol | 5.3.1.5 | SEEE1580_RS38620 | -
3-Dehydro-L-gulonate:NAD+ 2-oxidoreductase | 3-dehydro-L-gulonate + Nicotinamide adenine dinucleotide phosphate ⇌ (4R,5S)-4,5,6-trihydroxy-2,3-dioxohexanoate + proton + Nicotinamide adenine dinucleotide phosphate - reduced | cytosol | 1.1.1.130 | SEEE1580_RS38585 | -
2,3 dioxo-L-gulonate reductase | (4R,5S)-4,5,6-trihydroxy-2,3-dioxohexanoate + proton + Nicotinamide adenine dinucleotide - reduced → 3-dehydro-L-gulonate + Nicotinamide adenine dinucleotide | cytosol | 1.1.1.- | SEEE1580_RS38585 | -